Histidine metabolism in Idiomarina loihiensis L2TR
Subsystem of Idiomarina loihiensis L2TR (ModelSEED/ProjectNotebooks), a genome-scale metabolic model of Idiomarina loihiensis L2TR. It holds 15 reactions and 14 genes.
The model file names no subsystems; reactions are grouped by the subsystem or pathway that their identifiers have in BiGG, VMH, KEGG or MetaCyc, so a group may be only a fragment of its pathway.

1. 4,5-Dihydro-4-oxo-5-imidazolepropanoate hydro-lyase, EC 4.2.1.49
   4-Imidazolone-5-propanoate <-> H2O + Urocanate  (cytosol)
   Genes: peg_2438

2. 4-imidazolone-5-propanoate amidohydrolase, EC 3.5.2.7
   H2O + 4-Imidazolone-5-propanoate -> N-Formimino-L-glutamate  (cytosol)
   Genes: peg_2440

3. 1-(5-Phospho-D-ribosyl)-ATP:pyrophosphate phosphoribosyl-transferase, EC 2.4.2.17
   ATP + PRPP -> PPi + Phosphoribosyl-ATP  (cytosol)
   Genes: peg_1760

4. Phosphoribosyl-ATP pyrophosphohydrolase, EC 3.6.1.31
   H2O + Phosphoribosyl-ATP -> PPi + Phosphoribosyl-AMP  (cytosol)
   Genes: peg_1767

5. 1-(5-phospho-D-ribosyl)-AMP 1,6-hydrolase, EC 3.5.4.19
   H2O + Phosphoribosyl-AMP <-> phosphoribosylformiminoaicar-phosphate  (cytosol)
   Genes: peg_1767

6. N-(5'-Phospho-D-ribosylformimino)-5-amino-1-, EC 5.3.1.16
   phosphoribosylformiminoaicar-phosphate <-> phosphoribulosylformimino-AICAR-phosphate  (cytosol)
   Genes: peg_1765

7. Imidazole-glycerol-3-phosphate synthase, EC 2.4.2.-, 4.1.3.-, 4.3.2.10
   phosphoribulosylformimino-AICAR-phosphate + L-Glutamine -> AICAR + H+ + L-Glutamate + D-erythro-imidazol-glycerol-phosphate  (cytosol)
   Genes: peg_1766 and peg_1764

8. N-Formimino-L-glutamate formiminohydrolase, EC 3.5.3.8
   Formamide + L-Glutamate -> H2O + N-Formimino-L-glutamate  (cytosol)
   Genes: peg_2441

9. 5-Amino-2-oxopentanoate:2-oxoglutarate aminotransferase, EC 2.6.1.9
   L-histidinol-phosphate + 2-Oxoglutarate <-> imidazole acetol-phosphate + L-Glutamate  (cytosol)
   Genes: peg_1762 and peg_1610

10. D-erythro-1-(Imidazol-4-yl)glycerol 3-phosphate hydro-lyase, EC 4.2.1.19
   D-erythro-imidazol-glycerol-phosphate -> H2O + imidazole acetol-phosphate  (cytosol)
   Genes: peg_1763

11. L-Histidinol-phosphate phosphohydrolase, EC 3.1.3.15
   H2O + L-histidinol-phosphate -> L-Histidinol + Phosphate + H+  (cytosol)
   Genes: peg_1763

12. L-Histidinol:NAD+ oxidoreductase, EC 1.1.1.23
   NAD + L-Histidinol <-> NADH + L-Histidinal + H+  (cytosol)
   Genes: peg_1761

13. L-Histidinal:NAD+ oxidoreductase, EC 1.1.1.23
   H2O + NAD + L-Histidinal <-> NADH + L-Histidine + 2 H+  (cytosol)
   Genes: peg_1761

14. L-Histidine ammonia-lyase, EC 4.3.1.3
   L-Histidine -> NH3 + Urocanate  (cytosol)
   Genes: peg_2437

15. Imidazole acetaldehyde:NAD+ oxidoreductase, EC 1.2.1.3
   H2O + NAD + Imidazole acetaldehyde <-> NADH + 4-Imidazoleacetate + 2 H+  (cytosol)
   Genes: peg_1069

Genes: peg_2438, peg_1765, peg_2440, peg_1760, peg_2441, peg_1762, peg_1610, peg_1763, peg_1761, peg_1069, peg_2437, peg_1767, peg_1766, peg_1764